Path2Models BMID000000142234: Benzoate degradation
Organism: Mannheimia haemolytica M42548
1 reaction and 1 gene.
The model assigns no subsystems; reactions are grouped by the KEGG pathway of their KEGG reaction, so a group may be only a fragment of its pathway. Arrows are two-way because the pipeline did not curate directions.

1. acetaldehyde:NAD+ oxidoreductase (CoA-acetylating), EC 1.2.1.10
   H(+) + NADH(2-) + acetyl-CoA(4-) ⇌ CoA + acetaldehyde + NAD(+)  (intracellular)
   Genes: MHH_c26180
   KEGG R00228